Murein Recycling in an organism or community that the file does not name
Subsystem of NT5022 (franciscozorrilla/melanie_screen_GEMs), a genome-scale metabolic model of an organism or community that the file does not name. It holds 38 reactions and 5 genes.
The model file names no subsystems; reactions are grouped by the subsystem or pathway that their identifiers have in BiGG, VMH, KEGG or MetaCyc, so a group may be only a fragment of its pathway.

- D-Alanyl-D-alanine + H2O -> 2 D-Alanine in the periplasm. D alanine D alanine dipeptidase (EC 3.4.13.22), no gene assigned.
- H2O + Two disacharide linked murein units, tripeptide crosslinked tetrapeptide (A2pm->D-ala) (middle of chain) -> Two linked disacharide tetrapeptide and tripeptide murein units (uncrosslinked, middle of chain) in the periplasm. Murein D,D-endopeptidase (murein3px4p) (periplasm), encoded by NZ_CP028341_1_411.
- Two linked disacharide tetrapeptide and tripeptide murein units (uncrosslinked, middle of chain) -> N-Acetyl-D-glucosamine(anhydrous)N-Acetylmuramyl-tripeptide + N-Acetyl-D-glucosamine(anhydrous)N-Acetylmuramyl-tetrapeptide in the periplasm. Murein lytic transglycosylase (murein4p3p) (periplasm), no gene assigned.
- N-Acetyl-D-glucosamine(anhydrous)N-Acetylmuramyl-tripeptide + H2O -> L-alanine-D-glutamate-meso-2,6-diaminoheptanedioate + N-Acetyl-D-glucosamine(anhydrous)N-Acetylmuramic acid in the periplasm. N-Acetyl-D-glucosamine(anhydrous)N-Acetylmuramyl-tripeptide amidase (periplasm), no gene assigned.
- ATP [cytosol] + H2O [cytosol] + L-alanine-D-glutamate-meso-2,6-diaminoheptanedioate [periplasm] -> L-alanine-D-glutamate-meso-2,6-diaminoheptanedioate [cytosol] + ADP [cytosol] + H+ [cytosol] + Phosphate [cytosol]. Tripeptide (LalaDgluMdap) transport via ABC system (periplasm), encoded by NZ_CP028341_1_312 and NZ_CP028341_1_313.
- L-alanine-D-glutamate-meso-2,6-diaminoheptanedioate + H2O -> Meso-2,6-Diaminoheptanedioate + L-alanine-D-glutamate in the cytosol. L-alanyl-gamma-D-glutamyl-meso-diaminopimelate hydrolase, no gene assigned.
- L-alanine-D-glutamate <-> L-alanine-L-glutamate in the cytosol. L-alanyl-gamma-glutamate epimerase (EC 5.1.1.20), no gene assigned.
- L-alanine-L-glutamate + H2O -> L-Alanine + L-Glutamate in the cytosol. L-alanyl-gamma-L-glutamate peptidase (EC 3.4.13.18), no gene assigned.
- L-alanine-D-glutamate-meso-2,6-diaminoheptanedioate + ATP + UDP-N-acetylmuramate -> ADP + H+ + Phosphate + UDP-N-acetylmuramoyl-L-alanyl-D-gamma-glutamyl-meso-2,6-diaminopimelate in the cytosol. UDP-N-acetylmuramate:L-alanyl-gamma-D-glutamyl-meso-diaminopimelate ligase, no gene assigned.
- N-Acetyl-D-glucosamine(anhydrous)N-Acetylmuramic acid [periplasm] + H+ [periplasm] -> N-Acetyl-D-glucosamine(anhydrous)N-Acetylmuramic acid [cytosol] + H+ [cytosol]. GlcNAc-anhMurNAc transport in via proton symport (periplasm), no gene assigned.
- N-Acetyl-D-glucosamine(anhydrous)N-Acetylmuramic acid + H2O -> N-Acetyl-D-glucosamine + 1,6-anhydrous-N-Acetylmuramate in the cytosol. N-Acetyl-D-glucosamine(anhydrous)N-Acetylmuramyl beta -1,4-N-acetylglucosaminidase, encoded by NZ_CP028341_1_665.
- N-Acetyl-D-glucosamine + ATP -> N-Acetyl-D-glucosamine 6-phosphate + ADP + H+ in the cytosol. N-acetylglucosamine kinase (EC 2.7.1.59), no gene assigned.
- 1,6-anhydrous-N-Acetylmuramate + ATP + H2O -> N-acetylmuramate 6-phosphate + ADP + H+ in the cytosol. 1,6-anhydrous-N-Acetylmuramate kinase, no gene assigned.
- N-Acetyl-D-glucosamine(anhydrous)N-Acetylmuramyl-tripeptide [periplasm] + H+ [periplasm] -> N-Acetyl-D-glucosamine(anhydrous)N-Acetylmuramyl-tripeptide [cytosol] + H+ [cytosol]. GlcNAc-anhMurNAc tripeptide transport in via proton symport (periplasm), no gene assigned.
- N-Acetyl-D-glucosamine(anhydrous)N-Acetylmuramyl-tripeptide + H2O -> L-alanine-D-glutamate-meso-2,6-diaminoheptanedioate + N-Acetyl-D-glucosamine(anhydrous)N-Acetylmuramic acid in the cytosol. N-Acetyl-D-glucosamine(anhydrous)N-Acetylmuramyl-tripeptide amidase, no gene assigned.
- N-Acetyl-D-glucosamine(anhydrous)N-Acetylmuramyl-tripeptide + H2O -> N-Acetyl-D-glucosamine + 1,6-anhydrous-N-Acetylmuramyl-tripeptide in the cytosol. N-Acetyl-D-glucosamine(anhydrous)N-Acetylmuramyl-tripeptide beta -1,4-N-acetylglucosaminidase, encoded by NZ_CP028341_1_665.
- 1,6-anhydrous-N-Acetylmuramyl-tripeptide + H2O -> L-alanine-D-glutamate-meso-2,6-diaminoheptanedioate + 1,6-anhydrous-N-Acetylmuramate in the cytosol. Anhydrous-N-Acetylmuramyl-tripeptide amidase, no gene assigned.
- N-Acetyl-D-glucosamine(anhydrous)N-Acetylmuramyl-tetrapeptide + H2O -> L-alanine-D-glutamate-meso-2,6-diaminoheptanedioate-D-alanine + N-Acetyl-D-glucosamine(anhydrous)N-Acetylmuramic acid in the periplasm. N-Acetyl-D-glucosamine(anhydrous)N-Acetylmuramyl-tetrapeptide amidase (periplasm), no gene assigned.
- L-alanine-D-glutamate-meso-2,6-diaminoheptanedioate-D-alanine + H2O -> L-alanine-D-glutamate-meso-2,6-diaminoheptanedioate + D-Alanine in the periplasm. Tetrapeptide L,D-carboxypeptidase (periplasm), no gene assigned.
- ATP [cytosol] + H2O [cytosol] + L-alanine-D-glutamate-meso-2,6-diaminoheptanedioate-D-alanine [periplasm] -> L-alanine-D-glutamate-meso-2,6-diaminoheptanedioate-D-alanine [cytosol] + ADP [cytosol] + H+ [cytosol] + Phosphate [cytosol]. Tetrapeptide (LalaDgluMdapDala) transport via ABC system (periplasm), encoded by (NZ_CP028341_1_312 and NZ_CP028341_1_313) or (NZ_CP028341_1_1403 and NZ_CP028341_1_312 and NZ_CP028341_1_313).
- L-alanine-D-glutamate-meso-2,6-diaminoheptanedioate-D-alanine + H2O -> L-alanine-D-glutamate-meso-2,6-diaminoheptanedioate + D-Alanine in the cytosol. Tetrapeptide L,D-carboxypeptidase, no gene assigned.
- L-alanine-D-glutamate-meso-2,6-diaminoheptanedioate-D-alanine + ATP + UDP-N-acetylmuramate -> ADP + H+ + Phosphate + UDP-N-acetylmuramoyl-L-alanyl-D-gamma-glutamyl-meso-2,6-diaminopimelate-D-alanine in the cytosol. UDP-N-acetylmuramate:L-alanyl-gamma-D-glutamyl-meso-diaminopimelate-D-alanine ligase, no gene assigned.
- H2O + UDP-N-acetylmuramoyl-L-alanyl-D-gamma-glutamyl-meso-2,6-diaminopimelate-D-alanine -> D-Alanine + UDP-N-acetylmuramoyl-L-alanyl-D-gamma-glutamyl-meso-2,6-diaminopimelate in the cytosol. UDP-N-acetylmuramoyl-L-alanyl-D-gamma-glutamyl-meso-2,6-diaminopimelate-D-alanine L,D-carboxypeptidase, no gene assigned.
- N-Acetyl-D-glucosamine(anhydrous)N-Acetylmuramyl-tetrapeptide + H2O -> D-Alanine + N-Acetyl-D-glucosamine(anhydrous)N-Acetylmuramyl-tripeptide in the periplasm. N-Acetyl-D-glucosamine(anhydrous)N-Acetylmuramyl-tetrapeptide L,D-carboxypeptidase (periplasmic), no gene assigned.
- N-Acetyl-D-glucosamine(anhydrous)N-Acetylmuramyl-tetrapeptide [periplasm] + H+ [periplasm] -> N-Acetyl-D-glucosamine(anhydrous)N-Acetylmuramyl-tetrapeptide [cytosol] + H+ [cytosol]. GlcNAc-anhMurNAc tetrapeptide transport in via proton symport (periplasm), no gene assigned.
- N-Acetyl-D-glucosamine(anhydrous)N-Acetylmuramyl-tetrapeptide + H2O -> L-alanine-D-glutamate-meso-2,6-diaminoheptanedioate-D-alanine + N-Acetyl-D-glucosamine(anhydrous)N-Acetylmuramic acid in the cytosol. N-Acetyl-D-glucosamine(anhydrous)N-Acetylmuramyl-tetrapeptide amidase, no gene assigned.
- N-Acetyl-D-glucosamine(anhydrous)N-Acetylmuramyl-tetrapeptide + H2O -> D-Alanine + N-Acetyl-D-glucosamine(anhydrous)N-Acetylmuramyl-tripeptide in the cytosol. N-Acetyl-D-glucosamine(anhydrous)N-Acetylmuramyl-tetrapeptide L,D-carboxypeptidase, no gene assigned.
- N-Acetyl-D-glucosamine(anhydrous)N-Acetylmuramyl-tetrapeptide + H2O -> N-Acetyl-D-glucosamine + 1,6-anhydrous-N-Acetylmuramyl-tetrapeptide in the cytosol. N-Acetyl-D-glucosamine(anhydrous)N-Acetylmuramyl-tetrapeptide beta -1,4-N-acetylglucosaminidase, encoded by NZ_CP028341_1_665.
- 1,6-anhydrous-N-Acetylmuramyl-tetrapeptide + H2O -> L-alanine-D-glutamate-meso-2,6-diaminoheptanedioate-D-alanine + 1,6-anhydrous-N-Acetylmuramate in the cytosol. Anhydrous-N-Acetylmuramyl-tetrapeptide amidase, no gene assigned.
- 1,6-anhydrous-N-Acetylmuramyl-tetrapeptide + H2O -> D-Alanine + 1,6-anhydrous-N-Acetylmuramyl-tripeptide in the cytosol. Anhydrous-N-Acetylmuramyl-tetrapeptide L,D-carboxypeptidase, no gene assigned.
- H2O + Two disacharide linked murein units, pentapeptide crosslinked tetrapeptide (A2pm->D-ala) (middle of chain) -> Two linked disacharide pentapeptide and tetrapeptide murein units (uncrosslinked, middle of chain) in the periplasm. Murein D,D-endopeptidase (murein5px4p) (periplasm), encoded by NZ_CP028341_1_411.
- H2O + Three disacharide linked murein units (tetrapeptide crosslinked tetrapeptide (A2pm->D-ala) & tetrapeptide corsslinked tetrapeptide (A2pm->D-ala)) (middle of chain) -> Three disacharide linked murein units (tetrapeptide crosslinked tetrapeptide (A2pm->D-ala), one uncrosslinked tetrapaptide) (middle of chain) in the periplasm. Murein D,D-endopeptidase (murein4px4px4p) (periplasm), encoded by NZ_CP028341_1_411.
- Three disacharide linked murein units (tetrapeptide crosslinked tetrapeptide (A2pm->D-ala), one uncrosslinked tetrapaptide) (middle of chain) -> N-Acetyl-D-glucosamine(anhydrous)N-Acetylmuramyl-tetrapeptide + Two disacharide linked murein units, tetrapeptide corsslinked tetrapeptide (A2pm->D-ala) (middle of chain) in the periplasm. Murein lytic transglycosylase (murein4px4p4p) (periplasm), no gene assigned.
- H2O + Two disacharide linked murein units, tetrapeptide corsslinked tetrapeptide (A2pm->D-ala) (middle of chain) -> Two linked disacharide tetrapeptide murein units (uncrosslinked, middle of chain) in the periplasm. Murein D,D-endopeptidase (murein4px4p) (periplasm), encoded by NZ_CP028341_1_411.
- Two linked disacharide tetrapeptide murein units (uncrosslinked, middle of chain) -> 2 N-Acetyl-D-glucosamine(anhydrous)N-Acetylmuramyl-tetrapeptide in the periplasm. Murein lytic transglycosylase (murein4p4p) (periplasm), no gene assigned.
- H2O + Two disacharide linked murein units, tripeptide crosslinked tripeptide (A2pm->A2pm) (middle of chain) -> Two linked disacharide tripeptide murein units (uncrosslinked, middle of chain) in the periplasm. Murein L,D-endopeptidase (murein3px3p) (periplasm), no gene assigned.
- Two linked disacharide tripeptide murein units (uncrosslinked, middle of chain) -> 2 N-Acetyl-D-glucosamine(anhydrous)N-Acetylmuramyl-tripeptide in the periplasm. Murein lytic transglycosylase (murein3p3p) (periplasm), no gene assigned.
- H2O + Two disacharide linked murein units, pentapeptide corsslinked tripeptide (A2pm->A2pm) (middle of chain) -> Two linked disacharide pentapeptide and tripeptide murein units (uncrosslinked, middle of chain) in the periplasm. Murein L,D-endopeptidase (murein5px3p) (periplasm), no gene assigned.